One subsystem of SRR9220012.asm1 (Gibbons-Lab/2021_microbiome_course_data), a genome-scale metabolic model of an organism or community that the file does not name: 21 reactions and 29 genes.
The model file names no subsystems; reactions are grouped by the subsystem or pathway that their identifiers have in BiGG, VMH, KEGG or MetaCyc, so a group may be only a fragment of its pathway.

1. L 3 aminoisobutyrate transaminase
   L-Alanine + (S)-Methylmalonate semialdehyde ⇌ L-3-Amino-isobutanoate + Pyruvate  (cytosol)
   Genes: k141_49_230

2. 2-aceto-2-hydroxybutanoate synthase, EC 2.2.1.6
   2-Oxobutanoate + H+ + Pyruvate → (S)-2-Aceto-2-hydroxybutanoate + CO2  (cytosol)
   Genes: k141_16_252 or k141_16_253 or k141_21_24 or k141_51_29 or (k141_10_7 and k141_10_8) or (k141_16_252 and k141_16_253) or (k141_16_253 and k141_21_24) or (k141_16_253 and k141_51_29) or (k141_16_253 and k141_55_12) or (k141_51_28 and k141_51_29)

3. Ketol-acid reductoisomerase (2-Acetolactate), EC 1.1.1.86
   (S)-2-Aceto-2-hydroxybutanoate + H+ + Nicotinamide adenine dinucleotide phosphate - reduced ⇌ (R)-2,3-Dihydroxy-3-methylpentanoate + Nicotinamide adenine dinucleotide phosphate  (cytosol)
   Genes: k141_51_23

4. Dihydroxy-acid dehydratase (2,3-dihydroxy-3-methylpentanoate), EC 4.2.1.9
   (R)-2,3-Dihydroxy-3-methylpentanoate → (S)-3-Methyl-2-oxopentanoate + H2O  (cytosol)
   Genes: k141_42_118 or k141_51_26

5. Isoleucine transaminase, EC 2.6.1.42
   2-Oxoglutarate + L-Isoleucine ⇌ (S)-3-Methyl-2-oxopentanoate + L-Glutamate  (cytosol)
   Genes: k141_103_54 or k141_51_27

6. Leucine transaminase, EC 2.6.1.42, 2.6.1.6, 2.6.1.67
   2-Oxoglutarate + L-Leucine ⇌ 4-Methyl-2-oxopentanoate + L-Glutamate  (cytosol)
   Genes: k141_103_54 or k141_51_27

7. Leucine transaminase (irreversible), EC 2.6.1.42, 2.6.1.6, 2.6.1.67
   4-Methyl-2-oxopentanoate + L-Glutamate → 2-Oxoglutarate + L-Leucine  (cytosol)
   Genes: k141_51_27 or k141_52_48

8. Valine transaminase, EC 2.6.1.42, 2.6.1.6
   2-Oxoglutarate + L-Valine ⇌ 3-Methyl-2-oxobutanoate + L-Glutamate  (cytosol)
   Genes: k141_103_54 or k141_51_27

9. 2-isopropylmalate synthase, EC 2.3.3.13
   3-Methyl-2-oxobutanoate + Acetyl-CoA + H2O → 3-Carboxy-3-hydroxy-4-methylpentanoate + Coenzyme A + H+  (cytosol)
   Genes: k141_16_250

10. 2-isopropylmalate hydratase, EC 4.2.1.33
   2-Isopropylmaleate + H2O ⇌ 3-Carboxy-3-hydroxy-4-methylpentanoate  (cytosol)
   Genes: k141_16_247 or k141_16_248 or (k141_16_247 and k141_16_248)

11. Valine-pyruvate aminotransferase, EC 2.6.1.66
   3-Methyl-2-oxobutanoate + L-Alanine ⇌ Pyruvate + L-Valine  (cytosol)
   Genes: k141_100_113

12. Acetolactate synthase, EC 2.2.1.6
   H+ + 2 Pyruvate → (S)-2-Acetolactate + CO2  (cytosol)
   Genes: k141_16_252 or k141_16_253 or k141_21_24 or k141_51_25 or k141_51_29 or (k141_10_7 and k141_10_8) or (k141_16_252 and k141_16_253) or (k141_16_253 and k141_51_29) or (k141_16_253 and k141_55_12) or (k141_51_28 and k141_51_29)

13. Ketol-acid reductoisomerase (2,3-dihydroxy-3-methylbutanoate), EC 1.1.1.383, 1.1.1.86
   (R)-2,3-Dihydroxy-3-methylbutanoate + Nicotinamide adenine dinucleotide phosphate ⇌ (S)-2-Acetolactate + H+ + Nicotinamide adenine dinucleotide phosphate - reduced  (cytosol)
   Genes: k141_51_23

14. Dihydroxy-acid dehydratase (2,3-dihydroxy-3-methylbutanoate), EC 4.2.1.9
   (R)-2,3-Dihydroxy-3-methylbutanoate → 3-Methyl-2-oxobutanoate + H2O  (cytosol)
   Genes: k141_42_118 or k141_51_26

15. IBHH
   2 methylbutyraldehyde + Nicotinamide adenine dinucleotide - reduced ⇌ H+ + Isobutanol + Nicotinamide adenine dinucleotide  (cytosol)
   Genes: k141_100_95 or k141_23_74

16. 3-isopropylmalate dehydrogenase, EC 1.1.1.85
   3-Carboxy-2-hydroxy-4-methylpentanoate + Nicotinamide adenine dinucleotide → 3-Carboxy-4-methyl-2-oxopentanoate + H+ + Nicotinamide adenine dinucleotide - reduced  (cytosol)
   Genes: k141_103_13 or k141_16_249 or k141_42_172

17. 2-Oxo-4-methyl-3-carboxypentanoate decarboxylation, EC 1.1.1.85
   3-Carboxy-4-methyl-2-oxopentanoate + H+ → 4-Methyl-2-oxopentanoate + CO2  (cytosol)
   Genes: k141_103_13 or k141_16_249 (can also be spontaneous)

18. 3-isopropylmalate dehydratase, EC 4.2.1.33
   3-Carboxy-2-hydroxy-4-methylpentanoate ⇌ 2-Isopropylmaleate + H2O  (cytosol)
   Genes: k141_16_247 or k141_16_248 or (k141_16_247 and k141_16_248)

19. Isovaleryl CoA synthetase
   3-Methylbutanoic acid + ATP + Coenzyme A → AMP + Isovaleryl-CoA + Diphosphate  (cytosol)
   Genes: k141_42_268

20. L-threonine deaminase, EC 4.3.1.19
   L-Threonine → 2-Oxobutanoate + Ammonium  (cytosol)
   Genes: k141_16_252 or k141_16_253 or k141_20_142 or k141_20_501 or k141_42_158 or k141_51_25

21. Isoleucine biosynthesi step i
   2-Oxobutanoate + Hydroxy ethyl Thiamin diphosphate → (S)-2-Aceto-2-hydroxybutanoate + Thiamine diphosphate  (cytosol)
   Genes: (k141_10_7 and k141_10_8) or (k141_16_252 and k141_16_253) or (k141_51_28 and k141_51_29)

Genes: k141_49_230, k141_16_252, k141_16_253, k141_21_24, k141_51_29, k141_10_7, k141_10_8, k141_55_12, k141_51_28, k141_51_25, k141_42_118, k141_51_26, k141_100_95, k141_23_74, k141_103_54, k141_51_27, k141_103_13, k141_16_249, k141_42_172, k141_16_247, k141_16_248, k141_16_250, k141_42_268, k141_51_23, k141_52_48, k141_20_142, k141_20_501, k141_42_158, k141_100_113

Subsystem: Valine, leucine, and isoleucine metabolism